One subsystem of AGORA2 Lactobacillus jensenii 27 2 CHN, a genome-scale metabolic model of Lactobacillus jensenii 27 2 CHN, version 2.01: 3 reactions and 6 genes.
Reactions are grouped by the subsystem they have in other AGORA2 strains.

- 2-Hydroxybutyrate + NAD+ <=> 2-Oxobutanoate + H+ + NADH in the cytoplasm. 2-Hydroxybutyrate:NAD+ Oxidoreductase (EC 1.1.1.27), encoded by WP_006586821.1 or HMPREF0525_RS03410. Rhea 36374; KEGG R01000; MetaNetX MNXR94796.
- phosphate + Propanoyl-CoA => CoA + Propanoyl phosphate in the cytoplasm. Phosphate acetyltransferase (EC 2.3.1.8), encoded by HMPREF0525_RS04500 or WP_006586985.1. MetaNetX MNXR4501.
- ADP + Propanoyl phosphate <=> ATP + Propionate in the cytoplasm. Propionate kinase (EC 2.7.2.1), encoded by HMPREF0525_RS04345 or WP_006587427.1. MetaNetX MNXR4375.

Subsystem: Propanoate metabolism